# Peptidoglycan biosynthesis - Anoxybacillus sp. B7M1
KEGG pathway anl00550
Organism: Anoxybacillus sp. B7M1 (Prokaryotes > Bacteria > Bacilli > Anoxybacillus)
Projected from a reference pathway through KEGG orthologs, so not all of it need apply to this organism.
Class: Metabolism > Glycan biosynthesis and metabolism

Peptidoglycan is a macromolecule made of long aminosugar strands cross-linked by short peptides. It forms the cell wall in bacteria surrounding the cytoplasmic membrane. The glycan strands are typically comprised of repeating N-acetylglucosamine (GlcNAc) and N-acetylmuramic acid (MurNAc) disaccharides. Each MurNAc is linked to a peptide of three to five amino acid residues. Disaccharide subunits are first assembled on the cytoplasmic side of the bacterial membrane on a polyisoprenoid anchor (lipid I and II). Polymerization of disaccharide subunits by transglycosylases and cross-linking of glycan strands by transpeptidases occur on the other side of the membrane. Bacterial cell wall biosynthesis inhibitors form a major class of antibiotics.

Reactions:
* UDP-N-acetyl-alpha-D-glucosamine => UDP-N-acetyl-3-(1-carboxyvinyl)-D-glucosamine. Phosphoenolpyruvate + UDP-N-acetyl-alpha-D-glucosamine <=> UDP-N-acetyl-3-(1-carboxyvinyl)-D-glucosamine + Orthophosphate (R00660, EC 2.5.1.7). Catalysed by UDP-N-acetylglucosamine 1-carboxyvinyltransferase: murA (GFC29_2594), murA (GFC29_2639).
* UDP-N-acetyl-3-(1-carboxyvinyl)-D-glucosamine => UDP-N-acetylmuramate. UDP-N-acetylmuramate + NAD+ <=> UDP-N-acetyl-3-(1-carboxyvinyl)-D-glucosamine + NADH + H+ (R03191, EC 1.3.1.98). Catalysed by UDP-N-acetylmuramate dehydrogenase: murB (GFC29_303).
* UDP-N-acetylmuramate => UDP-N-acetylmuramoyl-L-alanine. ATP + UDP-N-acetylmuramate + L-Alanine <=> ADP + Orthophosphate + UDP-N-acetylmuramoyl-L-alanine (R03193, EC 6.3.2.8). Catalysed by UDP-N-acetylmuramate--alanine ligase: murC (GFC29_2075).
* UDP-N-acetylmuramoyl-L-alanine => UDP-N-acetylmuramoyl-L-alanyl-D-glutamate. ATP + UDP-N-acetylmuramoyl-L-alanine + D-Glutamate <=> ADP + Orthophosphate + UDP-N-acetylmuramoyl-L-alanyl-D-glutamate (R02783, EC 6.3.2.9). Catalysed by UDP-N-acetylmuramoylalanine--D-glutamate ligase: murD (GFC29_301).
* UDP-N-acetylmuramoyl-L-alanyl-gamma-D-glutamyl-L-lysine + D-Alanyl-D-alanine => UDPMurNAc(oyl-L-Ala-D-gamma-Glu-L-Lys-D-Ala-D-Ala). ATP + UDP-N-acetylmuramoyl-L-alanyl-gamma-D-glutamyl-L-lysine + D-Alanyl-D-alanine <=> ADP + Orthophosphate + UDPMurNAc(oyl-L-Ala-D-gamma-Glu-L-Lys-D-Ala-D-Ala) (R04573, EC 6.3.2.10). Catalysed by UDP-N-acetylmuramoyl-tripeptide--D-alanyl-D-alanine ligase: murF (GFC29_3035).
* UDPMurNAc(oyl-L-Ala-D-gamma-Glu-L-Lys-D-Ala-D-Ala) + di-trans,poly-cis-Undecaprenyl phosphate => MurAc(oyl-L-Ala-D-gamma-Glu-L-Lys-D-Ala-D-Ala)-diphospho-undecaprenol. UDPMurNAc(oyl-L-Ala-D-gamma-Glu-L-Lys-D-Ala-D-Ala) + di-trans,poly-cis-Undecaprenyl phosphate <=> UMP + MurAc(oyl-L-Ala-D-gamma-Glu-L-Lys-D-Ala-D-Ala)-diphospho-undecaprenol (R05629, EC 2.7.8.13). Catalysed by phospho-N-acetylmuramoyl-pentapeptide-transferase: mraY (GFC29_300).
* MurAc(oyl-L-Ala-D-gamma-Glu-L-Lys-D-Ala-D-Ala)-diphospho-undecaprenol => Undecaprenyl-diphospho-N-acetylmuramoyl-(N-acetylglucosamine)-L-alanyl-gamma-D-glutamyl-L-lysyl-D-alanyl-D-alanine. MurAc(oyl-L-Ala-D-gamma-Glu-L-Lys-D-Ala-D-Ala)-diphospho-undecaprenol + UDP-N-acetyl-alpha-D-glucosamine <=> Undecaprenyl-diphospho-N-acetylmuramoyl-(N-acetylglucosamine)-L-alanyl-gamma-D-glutamyl-L-lysyl-D-alanyl-D-alanine + UDP (R05662, EC 2.4.1.227). Catalysed by UDP-N-acetylglucosamine--N-acetylmuramyl-(pentapeptide) pyrophosphoryl-undecaprenol N-acetylglucosamine transferase: GFC29_3030.
* UDP-N-acetylmuramoyl-L-alanyl-D-glutamate => UDP-N-acetylmuramoyl-L-alanyl-gamma-D-glutamyl-meso-2,6-diaminopimelate. ATP + UDP-N-acetylmuramoyl-L-alanyl-D-glutamate + meso-2,6-Diaminoheptanedioate <=> ADP + Orthophosphate + UDP-N-acetylmuramoyl-L-alanyl-gamma-D-glutamyl-meso-2,6-diaminopimelate (R02788, EC 6.3.2.13). Catalysed by UDP-N-acetylmuramoyl-L-alanyl-D-glutamate--2,6-diaminopimelate ligase: murE (GFC29_298).
* UDP-N-acetylmuramoyl-L-alanyl-gamma-D-glutamyl-meso-2,6-diaminopimelate + D-Alanyl-D-alanine => UDP-N-acetylmuramoyl-L-alanyl-D-glutamyl-6-carboxy-L-lysyl-D-alanyl-D-alanine. ATP + UDP-N-acetylmuramoyl-L-alanyl-gamma-D-glutamyl-meso-2,6-diaminopimelate + D-Alanyl-D-alanine <=> ADP + Orthophosphate + UDP-N-acetylmuramoyl-L-alanyl-D-glutamyl-6-carboxy-L-lysyl-D-alanyl-D-alanine (R04617, EC 6.3.2.10). Catalysed by UDP-N-acetylmuramoyl-tripeptide--D-alanyl-D-alanine ligase: murF.
* UDP-N-acetylmuramoyl-L-alanyl-D-glutamyl-6-carboxy-L-lysyl-D-alanyl-D-alanine + di-trans,poly-cis-Undecaprenyl phosphate => Undecaprenyl-diphospho-N-acetylmuramoyl-L-alanyl-D-glutamyl-meso-2,6-diaminopimeloyl-D-alanyl-D-alanine. UDP-N-acetylmuramoyl-L-alanyl-D-glutamyl-6-carboxy-L-lysyl-D-alanyl-D-alanine + di-trans,poly-cis-Undecaprenyl phosphate <=> UMP + Undecaprenyl-diphospho-N-acetylmuramoyl-L-alanyl-D-glutamyl-meso-2,6-diaminopimeloyl-D-alanyl-D-alanine (R05630, EC 2.7.8.13). Catalysed by phospho-N-acetylmuramoyl-pentapeptide-transferase: mraY.
* Undecaprenyl-diphospho-N-acetylmuramoyl-L-alanyl-D-glutamyl-meso-2,6-diaminopimeloyl-D-alanyl-D-alanine => Undecaprenyl-diphospho-N-acetylmuramoyl-(N-acetylglucosamine)-L-alanyl-D-glutamyl-meso-2,6-diaminopimeloyl-D-alanyl-D-alanine. Undecaprenyl-diphospho-N-acetylmuramoyl-L-alanyl-D-glutamyl-meso-2,6-diaminopimeloyl-D-alanyl-D-alanine + UDP-N-acetyl-alpha-D-glucosamine <=> Undecaprenyl-diphospho-N-acetylmuramoyl-(N-acetylglucosamine)-L-alanyl-D-glutamyl-meso-2,6-diaminopimeloyl-D-alanyl-D-alanine + UDP (R05032, EC 2.4.1.227). Catalysed by UDP-N-acetylglucosamine--N-acetylmuramyl-(pentapeptide) pyrophosphoryl-undecaprenol N-acetylglucosamine transferase: GFC29_3030.
* UDP-N-acetyl-3-(1-carboxyvinyl)-D-glucosamine => UDP-N-acetylmuramate. UDP-N-acetylmuramate + NADP+ <=> UDP-N-acetyl-3-(1-carboxyvinyl)-D-glucosamine + NADPH + H+ (R03192, EC 1.3.1.98). Catalysed by UDP-N-acetylmuramate dehydrogenase: murB.
* D-Alanine <=> D-Alanyl-D-alanine. ATP + 2 D-Alanine <=> ADP + Orthophosphate + D-Alanyl-D-alanine (R01150, EC 6.3.2.4). Catalysed by D-alanine-D-alanine ligase: GFC29_3034.
* di-trans,poly-cis-Undecaprenol => di-trans,poly-cis-Undecaprenyl phosphate. ATP + di-trans,poly-cis-Undecaprenol <=> ADP + di-trans,poly-cis-Undecaprenyl phosphate (R05626, EC 2.7.1.66). Catalysed by undecaprenol kinase: GFC29_1759.
* trans,trans-Farnesyl diphosphate => di-trans,poly-cis-Undecaprenyl diphosphate. trans,trans-Farnesyl diphosphate + 8 Isopentenyl diphosphate <=> di-trans,poly-cis-Undecaprenyl diphosphate + 8 Diphosphate (R06447, EC 2.5.1.31). Catalysed by undecaprenyl diphosphate synthase: uppS (GFC29_425).
* di-trans,poly-cis-Undecaprenyl diphosphate => di-trans,poly-cis-Undecaprenyl phosphate. di-trans,poly-cis-Undecaprenyl diphosphate + H2O <=> di-trans,poly-cis-Undecaprenyl phosphate + Orthophosphate (R05627, EC 3.6.1.27). Catalysed by undecaprenyl-diphosphatase: GFC29_1801, uppP (GFC29_1882); undecaprenyl-diphosphatase: GFC29_1314.

Other genes on the map:
* ponA (GFC29_1439): penicillin-binding protein 1A/1B [K05366; EC 2.4.99.28, 3.4.16.4]
* GFC29_2659: penicillin-binding, 1A family protein [K21464; EC 2.4.99.28, 3.4.16.4]
* GFC29_296: PASTA domain protein [K08724]
* GFC29_297: stage V sporulation protein D [K08384]
* GFC29_1724: penicillin binding transpeptidase domain protein [K21465]
* GFC29_1579: D-alanyl-D-alanine carboxypeptidase family protein [K07258; EC 3.4.16.4]
* dacA (GFC29_2760): D-alanyl-D-alanine carboxypeptidase dacA [K07258; EC 3.4.16.4]
* dacB (GFC29_1554): D-alanyl-D-alanine carboxypeptidase dacB [K07258; EC 3.4.16.4]
* GFC29_1030: D-alanyl-D-alanine carboxypeptidase family protein [K07260; EC 3.4.17.14]
* GFC29_2063: penicillin binding transpeptidase domain protein [K03693]
